The Consensus Genome-Scale Metabolic Model of Yeast (hongzhonglu/digital_cell_course): Glutathione metabolism
Organism: Saccharomyces cerevisiae S288C
7 reactions and 14 genes.

1. glutathione peridoxase, EC 1.11.1.15, 1.11.1.9
   2 glutathione + hydrogen peroxide -> glutathione disulfide + 2 H2O  (cytoplasm)
   Genes: URE2 [YNL229C] or GPX2 [YBR244W] or GRX1 [YCL035C] or GRX2 [YDR513W] or HYR1 [YIR037W] or GPX1 [YKL026C]
   Note: rxnDirection curated (PR #227)

2. hydrogen peroxide reductase (thioredoxin), EC 1.11.1.15
   H+ + hydrogen peroxide + TRX1 -> 2 H2O + TRX1 disulphide  (peroxisome)
   Genes: (TRX2 [YGR209C] and AHP1 [YLR109W]) or (TRX1 [YLR043C] and AHP1 [YLR109W])
   Evidence: PMID 14640681
   Note: MetaNetX ID curated (PR #220) | model.S(608,437) curated (PR #222)

3. thioredoxin reductase (NADPH), EC 1.8.1.9
   NADPH + TRX1 disulphide -> NADP(+) + TRX1  (cytoplasm)
   Genes: (TRR1 [YDR353W] and TRX2 [YGR209C]) or (TRR1 [YDR353W] and TRX1 [YLR043C]) or TRR1 [YDR353W]
   Note: alternative MetaNetX ID MNXR137353 (PR #220) | model.S(601,796) curated (PR #222)

4. Glutathione S-transferase 1 (EC 2.5.1.18) (GST-I)
   RX + glutathione <-> HX + R-S-glutathione  (endoplasmic reticulum)
   Genes: GTT1 [YIR038C]
   Note: added after new annotation (PR #142) | MetaNetX ID curated (PR #220)

5. L-cysteinylglycine dipeptidase, EC 3.4.13.-
   H2O + L-cysteinylglycine <-> L-cysteine + L-glycine  (cytoplasm)
   Genes: DUG1 [YFR044C]
   Note: added after new annotation (PR #142)

6. Cys-Gly metallodipeptidase DUG1 (EC 3.4.13.-) (Deficient in utilization of glutathione protein 1) (GSH degradosomal complex subunit DUG1)
   H2O + R-S-Cysteinylglycine <-> L-glycine + S-Substituted L-cysteine  (cytoplasm)
   Genes: DUG1 [YFR044C]
   Note: added after new annotation (PR #142)

7. S-adenosylmethioninamine:cadaverine 3-aminopropyltransferase, EC 2.5.1.16
   S-adenosylmethioninamine + cadaverine -> 5'-S-methyl-5'-thioadenosine + H+ + aminopropylcadaverine  (cytoplasm)
   Genes: SPE3 [YPR069C] or SPE4 [YLR146C]
   Note: New rxns from databases curation (PR #304)

Genes: URE2, GPX2, GRX1, GRX2, HYR1, GPX1, TRX2, AHP1, TRX1, TRR1, GTT1, DUG1, SPE3, SPE4